One subsystem of Path2Models BMID000000140624, a genome-scale metabolic model of Rickettsia conorii (strain ATCC VR-613 / Malish 7): 3 reactions and 3 genes.
The model assigns no subsystems; reactions are grouped by the KEGG pathway of their KEGG reaction, so a group may be only a fragment of its pathway. Arrows are two-way because the pipeline did not curate directions.

1. L-Valine:2-oxoglutarate aminotransferase, EC 2.6.1.42, 2.6.1.6
   3-methyl-2-oxobutanoate + L-glutamate <=> L-valine zwitterion + 2-oxoglutarate  (intracellular)
   Genes: RC_RS03005

2. ATP:dephospho-CoA 3'-phosphotransferase, EC 2.7.1.24
   H(+) + CoA + ADP <=> ATP + 3'-dephospho-CoA(2-)  (intracellular)
   Genes: coaE

3. CoA:apo-[acyl-carrier-protein] pantetheinephosphotransferase, EC 2.7.8.-, 2.7.8.7
   CoA + apo-[acyl-carrier protein] <=> adenosine 3',5'-bisphosphate + holo-[acyl-carrier protein]  (intracellular)
   Genes: acpS

Subsystem: Pantothenate and CoA biosynthesis